AspWSBS2006 (maureencarey/paradigm), a genome-scale metabolic model of an organism or community that the file does not name: subsystems with one or two reactions
The model file names no subsystems; reactions are grouped by the subsystem or pathway that their identifiers have in BiGG, VMH, KEGG or MetaCyc, so a group may be only a fragment of its pathway.

- ATP + H2O → ADP + H+ + Phosphate in the cytosol. Nucleoside-triphosphatase (ATP) (EC 3.6.4.11, 3.6.3.27, 3.6.4.2, 3.6.3.15, 3.6.4.4, 3.6.3.12, 3.6.3.20, 3.6.4.9, 3.6.3.25, 3.6.3.28, 3.6.3.22, 3.6.3.5, 3.6.3.37, 3.6.3.50, 3.6.3.51, 3.6.3.6, 3.6.3.7, 3.6.4.12, 3.6.3.46, 3.6.4.3, 3.6.4.6, 3.6.3.1, 3.6.3.9, 3.6.3.19, 3.6.3.39, 3.6.3.54, 3.6.4.10, 3.6.1.3, 3.6.4.8, 3.6.3.38, 3.6.3.26, 3.6.3.3, 3.6.3.2, 3.6.3.23, 3.6.3.21, 3.6.3.29, 3.6.3.42, 3.6.3.17, 3.6.3.40, 3.6.3.32, 3.6.3.43, 3.6.3.47, 3.6.3.30, 3.6.3.31, 3.6.3.44, 3.6.3.4, 3.6.1.8, 3.6.3.48, 3.6.3.53, 3.6.4.1, 3.6.3.8, 3.6.4.5, 3.6.3.18, 3.6.3.24, 3.6.1.5, 3.6.3.36, 3.6.3.14, 3.6.3.34, 3.6.3.41, 3.6.3.35, 3.6.4.7, 3.6.3.33, 3.6.3.52, 3.6.4.13, 3.6.3.10, 3.6.3.11, 3.6.3.16, 3.6.1.15, 3.6.3.49), encoded by A8A55_0128-t41_1-p1 or A8A55_0820-t41_1-p1 or A8A55_1152-t41_1-p1 or A8A55_1380-t41_1-p1 or A8A55_1663-t41_1-p1 or A8A55_1870-t41_1-p1.
- ATP + H2O → ADP + H+ + Phosphate in the cytosol. ATP maintenance requirement (EC 3.6.4.11, 3.6.3.27, 3.6.4.2, 3.6.3.15, 3.6.4.4, 3.6.3.12, 3.6.3.20, 3.6.4.9, 3.6.3.25, 3.6.3.28, 3.6.3.22, 3.6.3.5, 3.6.3.37, 3.6.3.50, 3.6.3.51, 3.6.3.6, 3.6.3.7, 3.6.4.12, 3.6.3.46, 3.6.4.3, 3.6.4.6, 3.6.3.1, 3.6.3.9, 3.6.3.19, 3.6.3.39, 3.6.3.54, 3.6.4.10, 3.6.1.3, 3.6.4.8, 3.6.3.38, 3.6.3.26, 3.6.3.3, 3.6.3.2, 3.6.3.23, 3.6.3.21, 3.6.3.29, 3.6.3.42, 3.6.3.17, 3.6.3.40, 3.6.3.32, 3.6.3.43, 3.6.3.47, 3.6.3.30, 3.6.3.31, 3.6.3.44, 3.6.3.4, 3.6.1.8, 3.6.3.48, 3.6.3.53, 3.6.4.1, 3.6.3.8, 3.6.4.5, 3.6.3.18, 3.6.3.24, 3.6.1.5, 3.6.3.36, 3.6.3.14, 3.6.3.34, 3.6.3.41, 3.6.3.35, 3.6.4.7, 3.6.3.33, 3.6.3.52, 3.6.4.13, 3.6.3.10, 3.6.3.11, 3.6.3.16, 3.6.1.15, 3.6.3.49), no gene assigned.
Subsystem: Biomass and maintenance functions

- H2O + 5,10-Methenyltetrahydrofolate → 5-Formyltetrahydrofolate + H+ in the cytosol. Tetrahydrofolate aminomethyltransferase (EC 2.1.2.10), encoded by A8A55_0868-t41_1-p1.
- Folate + Nicotinamide adenine dinucleotide phosphate - reduced → 7,8-Dihydrofolate + Nicotinamide adenine dinucleotide phosphate in the cytosol. Folate reductase (EC 1.5.1.3), encoded by A8A55_0326-t41_1-p1.
Subsystem: Folate Metabolism

- S-Adenosyl-L-methionine + L-Histidine → N pai Methyl L histidine + S-Adenosyl-L-homocysteine + H+ in the cytosol. HnRNP arginine N methyltransferase (EC 2.1.1.-), encoded by A8A55_1391-t41_1-p1.
Subsystem: Histidine metabolism

- H2O [cytosol] → H2O [compartment x]. H2O transport  peroxisomal, encoded by A8A55_1617-t41_1-p1.
Subsystem: Transport, Peroxisomal

- UDP-N-acetyl-D-glucosamine → UDP-N-acetyl-D-galactosamine in the cytosol. UDP-N-acetylglucosamine 4-epimerase (EC 5.1.3.2, 5.1.3.7), encoded by A8A55_0662-t41_1-p1.
Subsystem: Aminosugar metabolism

- Iron [extracellular space] → Iron [periplasm]. Iron transporter, encoded by A8A55_0870-t41_1-p1 or A8A55_2855-t41_1-p1.
Subsystem: iron metabolism

- S-Adenosyl-L-methionine + Cis-octadec-11-enoyl-[acyl-carrier protein] (n-C18:1) → S-Adenosyl-L-homocysteine + 19 carbon cyclopropane-ACP + H+ in the cytosol. C190cSN, encoded by A8A55_1391-t41_1-p1.
- ATP + Coenzyme A + Decanoate (n-C10:0) → AMP + Decanoyl-CoA (n-C10:0CoA) + Diphosphate in the cytosol. Butyrate Coenzyme A Ligase, no gene assigned.
Subsystem: Fatty acid synthesis

- L-Arginine [extracellular space] + ATP [cytosol] + H2O [cytosol] → ADP [cytosol] + L-Arginine [cytosol] + H+ [cytosol] + Phosphate [cytosol]. L-arginine transport via ABC system (EC 3.6.3.21), encoded by A8A55_0024-t41_1-p1.
Subsystem: ATP-driven transport

- H2O + Phospho-di-myo-inositol 1,1' phosphate → Di-myo-inositol 1,1' phosphate + Phosphate in the cytosol. Myo-inositol 1-phosphatase, encoded by A8A55_0061-t41_1-p1.
Subsystem: Inositol Metabolism

- H2O [cytosol] → H2O [chloroplast]. H2O transport, chloroplast, encoded by A8A55_1617-t41_1-p1.
Subsystem: Transport, chloroplast

- Phosphate [cytosol] → Phosphate [mitochondrion]. Phosphate carrier, mitochondrial, encoded by A8A55_1539-t41_1-p1.
Subsystem: Transport, mitochondria

- ATP + Coenzyme A + Octadecanoate (n-C18:0) → AMP + Diphosphate + Stearyl CoA n C180CoA in the cytosol. Fatty acid  CoA ligase  octadecanoate (EC 6.2.1.3), encoded by A8A55_0094-t41_1-p1.
- ATP + Coenzyme A + Tetradecanoate (n-C14:0) → AMP + Diphosphate + Tetradecanoyl-CoA (n-C14:0CoA) in the cytosol. Fatty acid  CoA ligase  tetradecanoate, encoded by A8A55_0094-t41_1-p1.
Subsystem: Fatty Acid Degradation

- Acetate + ATP + Coenzyme A → Acetyl-CoA + AMP + Diphosphate in the cytosol. Acetyl-CoA synthetase (EC 6.2.1.1), encoded by A8A55_1865-t41_1-p1.
- Acetate + Coenzyme A + H+ → Acetyl-CoA + H2O in the cytosol. Acetyl-CoA hydrolase (EC 3.1.2.1), no gene assigned.
Subsystem: Pyruvate metabolism

- 2 Reduced glutathione + Hydrogen peroxide → Oxidized glutathione + 2 H2O in the cytosol. Glutathione peridoxase (EC 1.11.1.9), encoded by (A8A55_2690-t41_1-p1 and A8A55_2690-t41_1-p1) or A8A55_2690-t41_1-p1.
Subsystem: Glutathione metabolism

- 2 H+ + 2 Superoxide anion → Hydrogen peroxide + O2 in the cytosol. Superoxide dismutase (EC 1.15.1.1), encoded by A8A55_0362-t41_1-p1.
Subsystem: ROS Detoxification

- Hydrogen peroxide + Reduced thioredoxin → 2 H2O + Oxidized thioredoxin in the cytosol. Hydrogen peroxide reductase (thioredoxin) (EC 1.11.1.16), encoded by (A8A55_0301-t41_1-p1 and A8A55_0681-t41_1-p1) or A8A55_0301-t41_1-p1 or A8A55_2690-t41_1-p1.
Subsystem: Cofactor and Prosthetic Group Metabolism

- 2 5 diamino 6 ribitylamino 4 3H pyrimidinone 5 phosphate + H2O + H+ → 5-Amino-6-(5'-phosphoribitylamino)uracil + Ammonium in the cytosol. 2 5 diamino 6 ribitylamino 4 3H  pyrimidinone 5  phosphate deaminase, encoded by A8A55_2537-t41_1-p1.
Subsystem: Riboflavin metabolism

- ATP + Coenzyme A + Octadecadienoate n C182 → AMP + Octadecynoyl CoA n C182CoA + Diphosphate in the cytosol. Fatty acid  CoA ligase  octadecynoate, encoded by A8A55_0094-t41_1-p1.
Subsystem: Fatty acid biosynthesis

- H2O [cytosol] → H2O [mitochondrion]. H2O transport  mitochondrial, encoded by A8A55_1617-t41_1-p1 (can also be spontaneous).
Subsystem: Transport, Mitochondrial

- H2O + UTP → H+ + Phosphate + UDP in the cytosol. Nucleoside-triphosphatase (UTP) (EC 3.6.1.39, 3.6.1.5, 3.6.1.15), encoded by A8A55_1870-t41_1-p1.
- DTDP + H2O → DTMP + H+ + Phosphate in the cytosol. DTDP phosphohydrolase (EC 3.6.1.5), encoded by A8A55_1870-t41_1-p1.
Subsystem: Pyrimidine metabolism

- Beta-D-Fructose 6-phosphate + L-Glutamine → D-Glucosamine 6-phosphate + L-Glutamate in the cytosol. L-glutamine:D-fructose-6-phosphate isomerase (deaminating) (EC 2.6.1.16), encoded by A8A55_1143-t41_1-p1.
Subsystem: Amino sugar and nucleotide sugar metabolism

- Asn(-b1)GlcNAc(4-b1)GlcNAc(4-b1)Man[(6-a1)Man[(6-a1)Man(2-a1)Man](3-a1)Man(2-a1)Man](3-a1)Man(2-a1)Man(2-a1)Man + H2O → Asn(-b1)GlcNAc(4-b1)GlcNAc(4-b1)Man[(6-a1)Man[(6-a1)Man(2-a1)Man](3-a1)Man](3-a1)Man(2-a1)Man(2-a1)Man + D-Mannose in the cytosol. Mannosyl-oligosaccharide 1,2-alpha-mannosidase (asnglcnacglcnacman(man(manman)man)manmanman), encoded by A8A55_2246-t41_1-p1.
Subsystem: High-mannose type N-glycan biosynthesis

- ATP + Beta-D-fructose → ADP + Beta-D-Fructose 6-phosphate + H+ in the cytosol. ATP:D-fructose 6-phosphotransferase (EC 2.7.1.4, 2.7.1.1), encoded by A8A55_0440-t41_1-p1.
- H2O + Trehalose → 2 D-Glucose in the extracellular space. Alpha,alpha-trehalase (EC 3.2.1.28), no gene assigned.
Subsystem: Starch and sucrose metabolism

- L-Malate + Nicotinamide adenine dinucleotide → H+ + Nicotinamide adenine dinucleotide - reduced + Oxaloacetate in the cytosol. Malate dehydrogenase (EC 1.1.1.37, 1.1.1.299), encoded by A8A55_0145-t41_1-p1.
- Acetyl-CoA + H2O + Oxaloacetate → Citrate + Coenzyme A + H+ in the cytosol. Citrate synthase (EC 2.3.3.1, 2.3.3.16, 2.3.3.3), encoded by A8A55_0821-t41_1-p1.
Subsystem: Citric Acid Cycle

- H2O + (R)-S-Lactoylglutathione → Reduced glutathione + H+ + D-Lactate in the cytosol. Hydroxyacylglutathione hydrolase (EC 3.1.2.6), encoded by A8A55_0776-t41_1-p1.
Subsystem: Methylglyoxal Metabolism

- Glycylpeptide + Tetradecanoyl-CoA (n-C14:0CoA) → Coenzyme A + N Tetradecanoylglycylpeptide in the cytosol. Glycylpeptide N tetradecanoyltransferase (EC 2.3.1.97), encoded by A8A55_0975-t41_1-p1.
Subsystem: Other Amino Acid Metabolism

- S-Adenosyl-L-methionine + Nicotinamide → 1 Methylnicotinamide + S-Adenosyl-L-homocysteine in the cytosol. Nicotinamide N methyltransferase (EC 2.1.1.1), encoded by A8A55_1708-t41_1-p1.
Subsystem: NAD Metabolism

- ATP + Bicarbonate + Pyruvate → ADP + H+ + Oxaloacetate + Phosphate in the cytosol. Pyruvate carboxylase (EC 6.4.1.1), encoded by A8A55_2862-t41_1-p1.
Subsystem: TCA cycle

- R1 glucosyl inner core oligosaccharide lipid A with laurate + UDPglucose → R1 glucosyl glucosyl inner core oligosaccharide lipid A with laurate + H+ + UDP in the cytosol. Glucosyltransferase I LPS R1 core synthesis, encoded by A8A55_1830-t41_1-p1.
- R1 glucosyl inner core oligosaccharide lipid A + UDPglucose → R1 glucosyl glucosyl inner core oligosaccharide lipid A + H+ + UDP in the cytosol. Glucosyltransferase I LPS R1 core synthesis, encoded by A8A55_1830-t41_1-p1.
Subsystem: Lipopolysaccharide Biosynthesis / Recycling

- 4-Hydroxybenzoate + All-trans-Octaprenyl diphosphate (5 repeating units) → 3 Hexaprenyl 4 hydroxybenzoate + Diphosphate in the cytosol. HBZOPT6, encoded by A8A55_0210-t41_1-p1.
Subsystem: Quinone Biosynthesis

- Nitrate + Reduced thioredoxin → H2O + Nitrite + Oxidized thioredoxin in the cytosol. NTRARz, encoded by A8A55_0681-t41_1-p1.
Subsystem: Nitrite metabolism

- N-Acetyl-D-glucosaminyl archaetidylinositol + H2O → Acetate + Glucosaminyl archaetidyl-myo-inositol in the cytosol. AGAID, encoded by A8A55_0545-t41_1-p1.
Subsystem: Lipid & Cell Wall Metabolism

- Folate + H+ + Nicotinamide adenine dinucleotide phosphate - reduced → 7,8-Dihydrofolate + Nicotinamide adenine dinucleotide phosphate in the cytosol. Folate reductase (EC 1.5.1.3), encoded by A8A55_0867-t41_1-p1.
- 7,8-Dihydrofolate + H+ + Nicotinamide adenine dinucleotide - reduced → Nicotinamide adenine dinucleotide + 5,6,7,8-Tetrahydrofolate in the cytosol. Dihydrofolate reductase (NAD+) (EC 1.5.1.3), encoded by A8A55_0867-t41_1-p1.
Subsystem: One carbon pool by folate

- 45 UDP N acetyl D galactosamine + 45 UDP-D-glucuronate → 45 H+ + Teichuronic acid GlcA GalNac 45 repeating unit + 45 UDP + 45 UMP in the cytosol. Teichuronic acid  n45   unlinked  GalNAc GlcA repeated, encoded by A8A55_1335-t41_1-p1 and A8A55_1830-t41_1-p1.
Subsystem: Cell wall

- H2O + Diphosphate → H+ + 2 Phosphate in the cytosol. Inorganic diphosphatase (EC 3.6.1.1), encoded by A8A55_1064-t41_1-p1.
Subsystem: Anaplerotic Reactions

- 2 H+ + Alpha-D-Ribose 5-phosphate + Uracil → H2O + Pseudouridine 5 phosphate C9H11N2O9P in the cytosol. Pseudouridylate synthase, encoded by A8A55_2537-t41_1-p1.
Subsystem: Translation

- L-Cysteine + 1-deoxy-D-xylulose + L-Tyrosine → 4-Hydroxy-benzyl alcohol + 4-Methyl-5-(2-hydroxyethyl)-thiazole + CO2 + H2O + H+ + Ammonium + Pyruvate in the cytosol. THZSN, encoded by A8A55_0228-t41_1-p1.
Subsystem: Thiamin Biosynthesis

- H2O [cytosol] → H2O [compartment f]. H2O periplasm transport, encoded by A8A55_1617-t41_1-p1.
Subsystem: Transport, flagella

- 5alpha-cholest-8-en-3beta-ol → 5alpha-Cholest-7-en-3beta-ol in the cytosol. 5alpha-cholest-7-en-3beta-ol delta7-delta8-isomerase (EC 5.3.3.5), encoded by A8A55_1713-t41_1-p1.
- Zymosterol → 5alpha-Cholesta-7,24-dien-3beta-ol in the cytosol. Delta8,24-cholestadien-3beta-ol delta7-delta8-isomerase (EC 5.3.3.5), encoded by A8A55_1713-t41_1-p1.
Subsystem: Cholesterol metabolism

- R Acetoin + Coenzyme A + Nicotinamide adenine dinucleotide → Acetaldehyde + Acetyl-CoA + H+ + Nicotinamide adenine dinucleotide - reduced in the cytosol. Acetoin dehydrogenase, encoded by A8A55_2139-t41_1-p1.
Subsystem: Alternate Carbon, Butanediol Metabolism

- H+ + Nicotinamide adenine dinucleotide - reduced + Oxaloacetate → L-Malate + Nicotinamide adenine dinucleotide in the cytosol. MDHi2 (EC 1.1.1.37, 1.1.1.299), no gene assigned.
Subsystem: Vitamins & Cofactor Biosynthesis

- (S)-3-Hydroxy-2-methylbutyryl-CoA + Nicotinamide adenine dinucleotide → 2-Methyl-3-acetoacetyl-CoA + H+ + Nicotinamide adenine dinucleotide - reduced in the cytosol. 3 hydroxyacyl CoA dehydrogenase  2 Methylacetoacetyl CoA (EC 1.1.1.178, 1.1.1.35), no gene assigned.
Subsystem: Valine, leucine and isoleucine degradation

- L-Arginine + H2O → Ornithine + Urea in the cytosol. Arginase (EC 3.5.3.1), no gene assigned.
Subsystem: Urea cycle/amino group metabolism

- Hydrogen sulfide + H+ + L-Serine → L-Cysteine + H2O in the cytosol. L-serine hydro-lyase (adding hydrogen sulfide, L-cysteine-forming), no gene assigned.
Subsystem: Amino acid metabolism: Cysteine and Methionine metabolism

- H2O + 2 H+ + Urea → CO2 + 2 Ammonium in the cytosol. Urease (EC 3.5.1.5), no gene assigned.
Subsystem: UREA CYCLE

- CO2 + H2O → H+ + Bicarbonate in the cytosol. HCO3 equilibration reaction (EC 4.2.1.1), no gene assigned.
Subsystem: Butanoate metabolism

- ATP + Phosphate + Pyruvate → AMP + H+ + Phosphoenolpyruvate + Diphosphate in the cytosol. Pyruvate,phosphate dikinase. (EC 2.7.9.1), no gene assigned.
Subsystem: Central Metabolism

- Nicotinamide adenine dinucleotide + D-erythro-3-Methylmalate → 2-Oxobutanoate + CO2 + Nicotinamide adenine dinucleotide - reduced in the cytosol. D-erythro-3-methylmalate: NAD oxidoreductase, no gene assigned.
Subsystem: Amino acid metabolism: Valine, Leucine and Isoleucine biosynthesis

- D-Fructose 6-phosphate + Phosphate → Acetyl phosphate + D-Erythrose 4-phosphate + H2O in the cytosol. Phosphoketolase (fructose-6-phosphate utilizing), no gene assigned.
Subsystem: Calvin cycle/Pentose phosphate pathway

- Cellulose (n=6 repeating units) + 2 H2O → 3 Cellobiose in the cytosol. Celluase, no gene assigned.
- Cellobiose + Phosphate → D-Glucose 1-phosphate + D-Glucose in the cytosol. Cellobiose phosphorylase (EC 2.4.1.20), no gene assigned.
Subsystem: Cellulose Metabolism

- Acetyl phosphate + H2O → Acetate + H+ + Phosphate in the cytosol. Acylphosphatase (2) (EC 3.6.1.7), no gene assigned.
Subsystem: Pyruvate Met

- CO2 + 5,10-Methylenetetrahydrofolate + Nicotinamide adenine dinucleotide - reduced + Ammonium → Glycine + Nicotinamide adenine dinucleotide + 5,6,7,8-Tetrahydrofolate in the cytosol. Glycine cleavage system, cytosol (EC 1.8.1.4, 2.1.2.10, 1.4.4.2), no gene assigned.
Subsystem: Nitrogen metabolism

- 2 H+ + Adenosine 3',5'-bisphosphate + Sulfate → H2O + 3'-Phosphoadenylyl sulfate in the cytosol. PAPSSH (EC 3.6.2.2), no gene assigned.
Subsystem: Sulfur metabolism